One subsystem of iEZ481_2024 (JuBiotech/Supplement_to_Heinzel_et_al._MaxEnt_2024), a genome-scale metabolic model of an organism or community that the file does not name: 8 reactions and 8 genes.

reaction | equation | compartment | EC | gene rule | PMID
aceA | icit <=> suc + glx | cytoplasm | - | aceA | -
aceB | h2o + accoa + glx => mal-L + coa | cytoplasm | - | aceB | -
mez | nadp + mal-L => h + nadph + pyr + co2 | cytoplasm | - | mez | -
pyc | atp + pyr + hco3 => 2 h + adp + pi + oaa | cytoplasm | - | pyc | -
pckG | oaa + gtp => pep + co2 + gdp | cytoplasm | - | pckG | -
ppc | h2o + pep + co2 => 3 h + pi + oaa | cytoplasm | - | ppc | -
odx | oaa => pyr + co2 | cytoplasm | - | Odx | -
dppt | h2o + ppi <=> 6 h + 2 pi | cytoplasm | - | Pyrophosphate | -

Subsystem: Anaplerotic reactions